# Cardiolipin Biosynthesis CL(10:0/12:0/a-15:0/i-17:0) (SMP0176719, PW178411)

Organism: Homo sapiens
Category: Metabolic

## Summary
Cardiolipin (CL) is an important component of the inner mitochondrial membrane where it constitutes about 20% of the total lipid composition. It is essential for the optimal function of numerous enzymes that are involved in mitochondrial energy metabolism (Wikipedia). Cardiolipin biosynthesis occurs mainly in the mitochondria, but there also exists an alternative synthesis route for CDP-diacylglycerol that takes place in the endoplasmic reticulum. This second route may supplement this pathway. All membrane-localized enzymes are coloured dark green in the image. First, dihydroxyacetone phosphate (or glycerone phosphate) from glycolysis is used by the cytosolic enzyme glycerol-3-phosphate dehydrogenase [NAD(+)] to synthesize sn-glycerol 3-phosphate. Second, the mitochondrial outer membrane enzyme glycerol-3-phosphate acyltransferase esterifies an acyl-group to the sn-1 position of sn-glycerol 3-phosphate to form 1-acyl-sn-glycerol 3-phosphate (lysophosphatidic acid or LPA). Third, the enzyme 1-acyl-sn-glycerol-3-phosphate acyltransferase converts LPA into phosphatidic acid (PA or 1,2-diacyl-sn-glycerol 3-phosphate) by esterifying an acyl-group to the sn-2 position of the glycerol backbone. PA is then transferred to the inner mitochondrial membrane to continue cardiolipin synthesis. Fourth, magnesium-dependent phosphatidate cytidylyltransferase catalyzes the conversion of PA into CDP-diacylglycerol. Fifth, CDP-diacylglycerol--glycerol-3-phosphate 3-phosphatidyltransferase synthesizes phosphatidylglycerophosphate (PGP). Sixth, phosphatidylglycerophosphatase and protein-tyrosine phosphatase dephosphorylates PGP to form phosphatidylglycerol (PG). Last, cardiolipin synthase catalyzes the synthesis of cardiolipin by transferring a phosphatidyl group from a second CDP-diacylglycerol to PG. It requires a divalent metal cation cofactor.

## Reactions among these elements
1. Dihydroxyacetone phosphate + NADH => Glycerol 3-phosphate + NAD; catalyst: Glycerol-3-phosphate dehydrogenase [NAD(+)], cytoplasmic (GPD1)
2. Decanoyl-CoA + Glycerol 3-phosphate => Coenzyme A + LysoPA(10:0/0:0); catalyst: Glycerol-3-phosphate acyltransferase (GPAM), glycerol-3-phosphate acyltransferase
3. LysoPA(10:0/0:0) + Lauroyl-CoA => Coenzyme A + PA(10:0/12:0); catalyst: 1-Acyl-sn-glycerol-3-phosphate acyltransferase epsilon

## Proteins
Glycerol-3-phosphate dehydrogenase [NAD(+)], cytoplasmic (GPD1, P21695); 1-Acyl-sn-glycerol-3-phosphate acyltransferase epsilon (AGPAT5, Q9NUQ2); Phosphatidate cytidylyltransferase 2 (CDS2, O95674); CDP-diacylglycerol--glycerol-3-phosphate 3-phosphatidyltransferase, mitochondrial (PGS1, Q32NB8); Phosphatidylglycerophosphatase and protein-tyrosine phosphatase 1 (PTPMT1, Q8WUK0); Cardiolipin synthase (CRLS1, Q9UJA2); Glycerol-3-phosphate acyltransferase

## Genes in the diagram
GPAM

## Metabolites
CDP-DG(10:0/12:0); CDP-DG(a-15:0/i-17:0); Coenzyme A; Cytidine monophosphate; Cytidine triphosphate; Decanoyl-CoA; Dihydroxyacetone phosphate; Glycerol 3-phosphate; Hydrogen Ion; Lauroyl-CoA; LysoPA(10:0/0:0); NAD; NADH; PA(10:0/12:0); PG(16:0/16:0); PGP(10:0/12:0); Phosphate; Pyrophosphate; Water

## References
PMID 16678169, PMID 21173190, PMID 22409430, PMID 18238778, PMID 16460752, PMID 24549054, PMID 7772607, PMID 14702039, PMID 17974005